Phosphatidylcholine Biosynthesis PC(22:0/18:4(6Z,9Z,12Z,15Z)) (SMP0131159, PW132827)

Organism: Mus musculus
Category: Metabolite Pathway / Metabolic
Propagated by homology from PW015677

Description:
Phosphatidylcholines (PC) are a class of phospholipids that incorporate a phosphocholine headgroup into a diacylglycerol backbone. They are the most abundant phospholipid in eukaryotic cell membranes and has both structural and signalling roles. In eukaryotes, there exist two phosphatidylcholine biosynthesis pathways: the Kennedy pathway and the methylation pathway. The Kennedy pathway begins with the direct phosphorylation of free choline into phosphocholine followed by conversion into CDP-choline and subsequently phosphatidylcholine. It is the major synthesis route in animals. The methylation pathway involves the 3 successive methylations of phosphatidylethanolamine to form phosphatidylcholine. The first reaction of the Kennedy pathway involves the cytosol-localized enzyme choline/ethanolamine kinase catalyzing the conversion of choline into phosphocholine. Second, choline-phosphate cytidylyltransferase, localized to the endoplasmic reticulum membrane, catalyzes the conversion of phosphocholine to CDP-choline. Last, choline/ethanolaminephosphotransferase catalyzes phosphatidylcholine biosynthesis from CDP-choline. It requires either magnesium or manganese ions as cofactors. A parallel Kennedy pathway forms phosphatidylethanolamine from ethanolamine - the only difference being a different enzyme, ethanolamine-phosphate cytidylyltransferase, catalyzing the second step. Phosphatidylethanolamine is also synthesized from phosphatidylserine in the mitochondrial membrane by phosphatidylserine decarboxylase. Phosphatidylethanolamine funnels into the methylation pathway in which phosphatidylethanolamine N-methyltransferase (PEMT) then catalyzes three sequential N-methylation steps to convert phosphatidylethanolamine to phosphatidylcholine. PEMT uses S-adenosyl-L-methionine as a methyl donor.

Proteins:
Ethanolamine-phosphate cytidylyltransferase (Pcyt2, Q922E4); Phosphatidylethanolamine N-methyltransferase (Pemt, Q61907); Phosphatidylethanolamine N-methyltransferase (Pemt, Q8R0I1); Choline-phosphate cytidylyltransferase; Choline/ethanolamine kinase; Choline/EthanolaminePhosphoTransferase

Genes in the diagram:
Chka, Cept1

Metabolites:
Adenosine diphosphate; Adenosine triphosphate; Carbon dioxide; CDP-Choline; CDP-ethanolamine; Choline; Cytidine monophosphate; Cytidine triphosphate; DG(22:0/18:4(6Z,9Z,12Z,15Z)/0:0); Ethanolamine; Hydrogen Ion; O-Phosphoethanolamine; PC(22:0/18:4(6Z,9Z,12Z,15Z)); PE(22:0/18:4(6Z,9Z,12Z,15Z)); PE-NMe(22:0/18:4(6Z,9Z,12Z,15Z)); PE-NMe2(22:0/18:4(6Z,9Z,12Z,15Z)); Phosphorylcholine; PS(22:0/18:4(6Z,9Z,12Z,15Z)); Pyrophosphate; S-Adenosylhomocysteine; S-Adenosylmethionine

Reactions among these elements:
1. Ethanolamine + Adenosine triphosphate => O-Phosphoethanolamine + Adenosine diphosphate + Hydrogen Ion; catalyst: Choline/ethanolamine kinase (Chka)
2. Cytidine triphosphate + O-Phosphoethanolamine => Pyrophosphate + CDP-ethanolamine; catalyst: Ethanolamine-phosphate cytidylyltransferase (Pcyt2)
3. CDP-ethanolamine + DG(22:0/18:4(6Z,9Z,12Z,15Z)/0:0) => Cytidine monophosphate + PE(22:0/18:4(6Z,9Z,12Z,15Z)); catalyst: Choline/ethanolaminephosphotransferase
4. S-Adenosylmethionine + PE(22:0/18:4(6Z,9Z,12Z,15Z)) => S-Adenosylhomocysteine + PE-NMe(22:0/18:4(6Z,9Z,12Z,15Z)); catalyst: Phosphatidylethanolamine N-methyltransferase
5. PE-NMe(22:0/18:4(6Z,9Z,12Z,15Z)) + S-Adenosylmethionine => PE-NMe2(22:0/18:4(6Z,9Z,12Z,15Z)) + S-Adenosylhomocysteine; catalyst: Phosphatidylethanolamine N-methyltransferase
6. S-Adenosylmethionine + PE-NMe2(22:0/18:4(6Z,9Z,12Z,15Z)) => S-Adenosylhomocysteine + PC(22:0/18:4(6Z,9Z,12Z,15Z)); catalyst: Phosphatidylethanolamine N-methyltransferase
7. Choline + Adenosine triphosphate => Phosphorylcholine + Adenosine diphosphate; catalyst: Choline/ethanolamine kinase (Chka)
8. Phosphorylcholine + Cytidine triphosphate + Hydrogen Ion => CDP-Choline + Pyrophosphate; catalyst: Choline-phosphate cytidylyltransferase (Pcyt1a)
9. CDP-Choline + DG(22:0/18:4(6Z,9Z,12Z,15Z)/0:0) => Cytidine monophosphate + Hydrogen Ion + PC(22:0/18:4(6Z,9Z,12Z,15Z)); catalyst: Choline/ethanolaminephosphotransferase
10. PS(22:0/18:4(6Z,9Z,12Z,15Z)) => PE(22:0/18:4(6Z,9Z,12Z,15Z)) + Carbon dioxide; catalyst: Phosphatidylserine decarboxylase

References:
PMID 8307580, PMID 7918629, PMID 9148929, PMID 15489334, PMID 21183079, PMID 9714798, PMID 10706593, PMID 19468303